Path2Models BMID000000140473: Chlorocyclohexane and chlorobenzene degradation
Organism: Alicycliphilus denitrificans (strain JCM 14587 / BC)
16 reactions and 15 genes.
The model assigns no subsystems; reactions are grouped by the KEGG pathway of their KEGG reaction, so a group may be only a fragment of its pathway. Arrows are two-way because the pipeline did not curate directions.

reaction | equation | compartment | EC | gene rule | PMID
MNXR60298_i: 4-carboxymethylenebut-2-en-4-olide lactonohydrolase | H2O + trans-dienelactone <-> H(+) + maleylacetate | intracellular | 3.1.1.45 | Alide_0393 or Alide_1303 or MetaCyc_GHGY_4007_MONOMER or MetaCyc_GHGY_393_MONOMER or MetaCyc_GHGY_1316_MONOMER | -
MNXR10798_i: 4-Carboxymethylenebut-2-en-4-olide lactonohydrolase | H2O + 4-carboxylatomethylenebut-2-en-4-olide <-> H(+) + maleylacetate | intracellular | 3.1.1.45 | Alide_0393 or Alide_1303 or MetaCyc_GHGY_4007_MONOMER or MetaCyc_GHGY_393_MONOMER or MetaCyc_GHGY_1316_MONOMER | -
MNXR16933_i: catechol:oxygen 1,2-oxidoreductase | 2 H(+) + 2-chloro-cis,cis-muconate(2-) <-> 3-chlorocatechol + dioxygen | intracellular | 1.13.11.1 | Alide_2650 | -
MNXR60295_i: catechol:oxygen 1,2-oxidoreductase | H(+) + 2,3,5-trichloro-cis,cis-muconate(2-) <-> dioxygen + 3,4,6-trichlorocatechol | intracellular | 1.13.11.1 | Alide_2650 | -
MNXR7507_i: 2,4-dichlorophenol,NADPH:oxygen oxidoreductase(6-hydroxylating) | H2O + 3,5-dichlorocatechol + NADP(+) <-> H(+) + 2,4-dichlorophenol + dioxygen + NADPH | intracellular | 1.14.13.20 | Alide_3930 | -
MNXR12363_i: 4-chlorophenol,NADPH:oxygen oxidoreductase (6-hydroxylating) | H2O + 4-chlorocatechol + NADP(+) <-> H(+) + dioxygen + 4-chlorophenol + NADPH | intracellular | 1.14.13.-, 1.14.13.20 | Alide_3930 | -
MNXR41879_i: R05406 | H(+) + 5-Chloro-2-hydroxymuconic semialdehyde <-> 4-chlorocatechol + dioxygen | intracellular | 1.13.11.2 | Alide_0330 | -
MNXR15616_i: R04258 | 2 H(+) + 3-chloro-cis,cis-muconate(2-) <-> 4-chlorocatechol + dioxygen | intracellular | 1.13.11.1 | Alide_2650 | -
MNXR61044_i: tetrachlorocatechol:oxygen 1,2-oxidoreductase | H(+) + tetrachloro-cis,cis-muconate(2-) <-> dioxygen + tetrachlorocatechol | intracellular | 1.13.11.1 | Alide_2650 | -
MNXR61323_i: phenol hydroxylase | H2O + phenol + NAD(+) <-> H(+) + NADH(2-) + benzene + dioxygen | intracellular | 1.14.13.- | Alide_0323 or Alide_0324 or Alide_0325 or Alide_0326 or Alide_0327 or Alide_0328 | -
MNXR11626_i: phenol hydroxylase | H(+) + NADH(2-) + phenol + dioxygen <-> catechol + H2O + NAD(+) | intracellular | 1.14.13.-, 1.14.13.29, 1.14.13.7 | Alide_0323 or Alide_0324 or Alide_0325 or Alide_0326 or Alide_0327 or Alide_0328 | -
MNXR60296_i: 4-carboxymethylenebut-2-en-4-olide lactonohydrolase | H2O + 2,5-dichloro-trans-dienelactone <-> H(+) + 2,5-dichloro-4-oxohex-2-enedioate(2-) | intracellular | 3.1.1.45 | Alide_0393 or Alide_1303 | -
MNXR16163_i: R05511 | H2O + cis-2-chloro-4-carboxylatomethylenebut-2-en-1,4-olide <-> H(+) + 2-chloromaleylacetate | intracellular | 3.1.1.45 | Alide_0393 or Alide_1303 | -
MNXR16060_i: R05390 | H(+) + 3-chloro-cis,cis-muconate(2-) <-> CO(2) + Cl(-) + protoanemonin | intracellular | 5.5.1.1 | Alide_2651 | -
MNXR41907_i: Protoanemonin lactonohydrolase | H2O + protoanemonin <-> H(+) + cis-Acetylacrylate | intracellular | 3.1.1.45 | Alide_0393 or Alide_1303 | -
MNXR61046_i: 2,3,5-trichlorodienelactone lactonohydrolase | H2O + 2,3,5-Trichlorodienelactone <-> H(+) + 2,3,5-trichloromaleylacetic acid | intracellular | 3.1.1.45 | Alide_0393 or Alide_1303 | -

Genes: Alide_0393, Alide_1303, MetaCyc_GHGY_4007_MONOMER, MetaCyc_GHGY_393_MONOMER, MetaCyc_GHGY_1316_MONOMER, Alide_2650, Alide_3930, Alide_0330, Alide_2651, Alide_0323, Alide_0324, Alide_0325, Alide_0326, Alide_0327, Alide_0328